A KEGG organism pathway
Organism: Enterobacter cloacae GGT036 (Prokaryotes > Bacteria > Enterobacteria > Enterobacter)
Genes are placed on KEGG's reference pathway by orthology. The organism may not use every step.

## Genes
* EC036_43070: UDP-phosphate alpha-N-acetylglucosaminyl 1-phosphate transferase [K02851; EC 2.7.8.33, 2.7.8.35]

The pathway described above: O-Antigen repeat unit biosynthesis - Enterobacter cloacae GGT036
KEGG pathway eclg00542
Class: Metabolism > Glycan biosynthesis and metabolism

O-antigen is a repetitive glycan polymer synthesized as the most variable part in the lipopolysaccharide (LPS) biosynthesis (map00541). Structural diversity of O-antigen repeat units results from genetic diversity as summarized here for completely sequenced Escherichia coli genomes, many of which are for pathogenic strains.
